07_14_2015_model (marichards/methanococcus): Peptidoglycan Biosynthesis
Organism: an organism or community that the file does not name
6 reactions and 4 genes.

- D-Glucosamine1-phosphate + Acetyl-CoA → H + N-Acetyl-D-glucosamine1-phosphate + CoA in the cytosol. Acetyl-CoA:D-glucosamine-1-phosphate N-acetyltransferase (EC 2.3.1.157, 2.3.1.4), encoded by mmp1076 and mmp1076.
- N-Acetyl-D-glucosamine1-phosphate + UTP ⇌ PPi + UDP-N-acetylglucosamine in the cytosol. UTP:N-acetyl-alpha-D-glucosamine-1-phosphate uridylyltransferase (EC 2.7.7.23), encoded by mmp1076 and mmp1076.
- UDP-N-acetylglucosamine + Undecaprenyl-diphospho-N-acetylmuramoyl-L-alanyl-D-glutamyl-meso-2-6-diaminopimeloyl-D-alanyl-D-alanine → UDP + Undecaprenyl-diphospho-N-acetylmuramoyl-N-acetylglucosamine-L-ala-D-glu-meso-2-6-diaminopimeloyl-D-ala-D-ala in the cytosol. UDP-N-acetylglucosamine-N-acetylmuramyl-(pentapeptide)pyrophosphoryl-undecaprenol N-acetylglucosamine transferase (EC 2.4.1.227), encoded by mmp0403.
- ATP + NH3 + Undecaprenyl-diphospho-N-acetylmuramoyl-N-acetylglucosamine-L-ala-D-glu-meso-2-6-diaminopimeloyl-D-ala-D-ala → H + Phosphate + ADP + Undecaprenyl-diphospho-N-acetylmuramoyl-N-acetylglucosamine-L-alanyl-D-glutaminyl-meso-2_6-diaminopimeloyl-D-alanyl-D-alanine in the cytosol. Undecaprenyl-diphospho-N-acetylmuramoyl-(N-acetylglucosamine)- (EC 6.3.1.2), encoded by mmp1206.
- ATP + NH3 + Undecaprenyl-diphospho-N-acetylmuramoyl-N-acetylglucosamine-L-alanyl-gamma-D-glutamyl-L-lysyl-D-alanyl-D-alanine → H + Phosphate + ADP + Undecaprenyl-diphospho-N-acetylmuramoyl-N-acetylglucosamine-L-alanyl-D-isoglutaminyl-L-lysyl-D-alanyl-D-alanine in the cytosol. Undecaprenyl-diphospho-N-acetylmuramoyl-(N-acetylglucosamine)- (EC 6.3.1.2), encoded by mmp1206.
- Undecaprenylphosphate + UDP-N-acetylmuramoyl-L-alanyl-D-glutamyl-6-carboxy-L-lysyl-D-alanyl-_D-alanine → UMP + Undecaprenyl-diphospho-N-acetylmuramoyl-L-alanyl-D-glutamyl-meso-2-6-diaminopimeloyl-D-alanyl-D-alanine in the cytosol. UDPMurAc(oyl-L-Ala-D-gamma-Glu-L-Lys-D-Ala-D-Ala):undecaprenyl- (EC 2.7.8.13), encoded by mmp1423.